KBase model GCF_000511305.1: Citrate cycle (TCA cycle)
Organism: Rhodococcus pyridinivorans SB3094
10 reactions and 10 genes.
The model file names no subsystems; reactions are grouped by the subsystem or pathway that their identifiers have in BiGG, VMH, KEGG or MetaCyc, so a group may be only a fragment of its pathway.

- ATP + CoA + Succinate ⇌ ADP + Phosphate + Succinyl-CoA in the cytosol. Succinate:CoA ligase (ADP-forming) (EC 6.2.1.5), encoded by sucC and sucD.
- Succinyl-CoA + Dihydrolipoamide ⇌ CoA + S-Succinyldihydrolipoamide in the cytosol. succinyl-CoA:enzyme N6-(dihydrolipoyl)lysine S-succinyltransferase (EC 2.3.1.61), encoded by Y013_RS22370.
- Lipoamide + 3-Carboxy-1-hydroxypropyl-ThPP ⇌ TPP + S-Succinyldihydrolipoamide in the cytosol. 3-Carboxy-1-hydroxypropyl-ThPP:lipoamde (EC 1.2.4.2), encoded by Y013_RS22370.
- 2-Oxoglutarate + TPP + H+ → CO2 + 3-Carboxy-1-hydroxypropyl-ThPP in the cytosol. 2-Oxoglutarate:Thiamin diphosphate 2-oxidoreductase(decarboxylating (EC 1.2.4.2), encoded by Y013_RS22370.
- L-Malate ⇌ H2O + Fumarate in the cytosol. (S)-malate hydro-lyase (fumarate-forming) (EC 4.2.1.2), encoded by Y013_RS21990 or Y013_RS21230.
- NADP + Isocitrate ⇌ NADPH + H+ + Oxalosuccinate in the cytosol. Isocitrate:NADP+ oxidoreductase (decarboxylating) (EC 1.1.1.42), encoded by Y013_RS03130 and Y013_RS07840.
- H+ + Oxalosuccinate → CO2 + 2-Oxoglutarate in the cytosol. oxalosuccinate carboxy-lyase (2-oxoglutarate-forming) (EC 1.1.1.42, 4.1.1.-), encoded by Y013_RS03130 and Y013_RS07840.
- Isocitrate ⇌ H2O + cis-Aconitate in the cytosol. isocitrate hydro-lyase (cis-aconitate-forming) (EC 4.2.1.3), encoded by acnA and acnA.
- Citrate ⇌ H2O + cis-Aconitate in the cytosol. citrate hydro-lyase (cis-aconitate-forming) (EC 4.2.1.3, 4.2.1.4), encoded by acnA and acnA.
- H2O + Acetyl-CoA + Oxaloacetate → CoA + H+ + Citrate in the cytosol. acetyl-CoA:oxaloacetate C-acetyltransferase (thioester-hydrolysing) (EC 2.3.3.1, 2.3.3.16, 2.3.3.3), encoded by Y013_RS20005 and Y013_RS19970.